Community_model_SEED_model (cshenry/fba_tools): Phenylpropanoid biosynthesis
Organism: an organism or community that the file does not name
8 reactions and 2 genes.
The model file names no subsystems; reactions are grouped by the subsystem or pathway that their identifiers have in BiGG, VMH, KEGG or MetaCyc, so a group may be only a fragment of its pathway.

1. sinapoyl aldehyde NAD oxidoreductase c1, EC 1.2.1.68
   H2O + NAD + Sinapaldehyde <=> NADH + 2 H+ + Sinapate  (cytosol_1)
   Genes: CCESR16_IDBA.bin.002.genome.CDS.1396

2. sinapoyl aldehyde NADP oxidoreductase c1, EC 1.2.1.68
   H2O + NADP + Sinapaldehyde <=> NADPH + 2 H+ + Sinapate  (cytosol_1)
   Genes: CCESR16_IDBA.bin.002.genome.CDS.1396

3. Coniferyl aldehyde NAD oxidoreductase c1, EC 1.2.1.68
   H2O + NAD + Ferulaldehyde <=> NADH + 2 H+ + Ferulate  (cytosol_1)
   Genes: CCESR16_IDBA.bin.002.genome.CDS.1396

4. Coniferyl aldehyde NADP oxidoreductase c1, EC 1.2.1.68
   H2O + NADP + Ferulaldehyde <=> NADPH + 2 H+ + Ferulate  (cytosol_1)
   Genes: CCESR16_IDBA.bin.002.genome.CDS.1396

5. sinapoyl aldehyde NAD oxidoreductase c2, EC 1.2.1.68
   H2O + NAD + Sinapaldehyde <=> NADH + 2 H+ + Sinapate  (cytosol_2)
   Genes: CCESR16_IDBA.bin.001.genome.CDS.3801

6. sinapoyl aldehyde NADP oxidoreductase c2, EC 1.2.1.68
   H2O + NADP + Sinapaldehyde <=> NADPH + 2 H+ + Sinapate  (cytosol_2)
   Genes: CCESR16_IDBA.bin.001.genome.CDS.3801

7. Coniferyl aldehyde NAD oxidoreductase c2, EC 1.2.1.68
   H2O + NAD + Ferulaldehyde <=> NADH + 2 H+ + Ferulate  (cytosol_2)
   Genes: CCESR16_IDBA.bin.001.genome.CDS.3801

8. Coniferyl aldehyde NADP oxidoreductase c2, EC 1.2.1.68
   H2O + NADP + Ferulaldehyde <=> NADPH + 2 H+ + Ferulate  (cytosol_2)
   Genes: CCESR16_IDBA.bin.001.genome.CDS.3801